Cardiolipin Biosynthesis CL(18:1(9Z)/16:0/20:3(11Z,14Z,17Z)/18:4(6Z,9Z,12Z,15Z)) (SMP0214154)

Organism: Homo sapiens
Category: Metabolite Pathway / Metabolic

Reactions among these elements:
1. Cytidine triphosphate + PA(18:1(9Z)/16:0) => Pyrophosphate + CDP-DG(18:1(9Z)/16:0); enzyme: Phosphatidate cytidylyltransferase 2 (CDS2)
2. Dihydroxyacetone phosphate + NADH => Glycerol 3-phosphate + NAD; enzyme: Glycerol-3-phosphate dehydrogenase [NAD(+)], cytoplasmic (GPD1)
3. CDP-DG(18:1(9Z)/16:0) + Glycerol 3-phosphate => PGP(18:1(9Z)/16:0) + Cytidine monophosphate; enzyme: CDP-diacylglycerol--glycerol-3-phosphate 3-phosphatidyltransferase, mitochondrial (PGS1)
4. Oleoyl-CoA + Glycerol 3-phosphate => Coenzyme A + LysoPA(18:1(9Z)/0:0); enzyme: Glycerol-3-phosphate acyltransferase (GPAM), glycerol-3-phosphate acyltransferase

Proteins:
Glycerol-3-phosphate dehydrogenase [NAD(+)], cytoplasmic (GPD1, P21695); 1-Acyl-sn-glycerol-3-phosphate acyltransferase epsilon (AGPAT5, Q9NUQ2); Phosphatidate cytidylyltransferase 2 (CDS2, O95674); CDP-diacylglycerol--glycerol-3-phosphate 3-phosphatidyltransferase, mitochondrial (PGS1, Q32NB8); Phosphatidylglycerophosphatase and protein-tyrosine phosphatase 1 (PTPMT1, Q8WUK0); Cardiolipin synthase (CRLS1, Q9UJA2); Glycerol-3-phosphate acyltransferase

Genes in the diagram:
GPAM

Metabolites:
CDP-DG(18:1(9Z)/16:0); Coenzyme A; Cytidine monophosphate; Cytidine triphosphate; Dihydroxyacetone phosphate; Glycerol 3-phosphate; Hydrogen Ion; LysoPA(18:1(9Z)/0:0); NAD; NADH; Oleoyl-CoA; PA(18:1(9Z)/16:0); PG(16:0/16:0); PGP(18:1(9Z)/16:0); Phosphate; Pyrophosphate; Water

Summary:
Cardiolipin (CL) is an important component of the inner mitochondrial membrane where it constitutes about 20% of the total lipid composition. It is essential for the optimal function of numerous enzymes that are involved in mitochondrial energy metabolism (Wikipedia). Cardiolipin biosynthesis occurs mainly in the mitochondria, but there also exists an alternative synthesis route for CDP-diacylglycerol that takes place in the endoplasmic reticulum. This second route may supplement this pathway. All membrane-localized enzymes are coloured dark green in the image. First, dihydroxyacetone phosphate (or glycerone phosphate) from glycolysis is used by the cytosolic enzyme glycerol-3-phosphate dehydrogenase [NAD(+)] to synthesize sn-glycerol 3-phosphate. Second, the mitochondrial outer membrane enzyme glycerol-3-phosphate acyltransferase esterifies an acyl-group to the sn-1 position of sn-glycerol 3-phosphate to form 1-acyl-sn-glycerol 3-phosphate (lysophosphatidic acid or LPA). Third, the enzyme 1-acyl-sn-glycerol-3-phosphate acyltransferase converts LPA into phosphatidic acid (PA or 1,2-diacyl-sn-glycerol 3-phosphate) by esterifying an acyl-group to the sn-2 position of the glycerol backbone. PA is then transferred to the inner mitochondrial membrane to continue cardiolipin synthesis. Fourth, magnesium-dependent phosphatidate cytidylyltransferase catalyzes the conversion of PA into CDP-diacylglycerol. Fifth, CDP-diacylglycerol--glycerol-3-phosphate 3-phosphatidyltransferase synthesizes phosphatidylglycerophosphate (PGP). Sixth, phosphatidylglycerophosphatase and protein-tyrosine phosphatase dephosphorylates PGP to form phosphatidylglycerol (PG). Last, cardiolipin synthase catalyzes the synthesis of cardiolipin by transferring a phosphatidyl group from a second CDP-diacylglycerol to PG. It requires a divalent metal cation cofactor.

References:
PMID 16678169, PMID 21173190, PMID 22409430, PMID 16460752, PMID 24549054, PMID 7772607, PMID 14702039, PMID 17974005